Polyprenyl Metabolism in an organism or community that the file does not name
Subsystem of SRR9220031.asm1 (Gibbons-Lab/2021_microbiome_course_data), a genome-scale metabolic model of an organism or community that the file does not name. It holds 8 reactions and 3 genes.
The model file names no subsystems; reactions are grouped by the subsystem or pathway that their identifiers have in BiGG, VMH, KEGG or MetaCyc, so a group may be only a fragment of its pathway.

reaction | equation | compartment | EC | gene rule | PMID
HMEDS | 2-C-methyl-D-erythritol 2,4-cyclodiphosphate + 2 Reduced ferredoxin → 2 Oxidized ferredoxin + H2O + Hmbpp c | cytosol | - | k141_62_64 | -
HMEDR | 2 H+ + Hmbpp c + NADH → H2O + Isopentenyl diphosphate + NAD+ | cytosol | - | k141_81_26 | -
DCPDPS | Farnesyl diphosphate + 7 Isopentenyl diphosphate → (E,E,E,E,E,E,E,Z,Z) Decaprenyl diphosphate + 7 Diphosphate | cytosol | - | - | -
UDPDPS2 | (E,E,E,E,E,E,E,Z,Z) Decaprenyl diphosphate + Isopentenyl diphosphate + H+ → Diphosphate + Undecaprenyl diphosphate | cytosol | - | k141_62_67 | -
Decaprenyl synthase | Farnesyl diphosphate + 7 Isopentenyl diphosphate → All trans Decaprenyl diphosphate + 7 Diphosphate | cytosol | 2.5.1.91 | k141_62_67 | -
Undecaprenyl-diphosphate synthase | All trans Decaprenyl diphosphate + Isopentenyl diphosphate + H+ → Diphosphate + Undecaprenyl diphosphate | cytosol | - | k141_62_67 | -
IPDPUDCT | Geranylgeranyl diphosphate + 7 Isopentenyl diphosphate + H+ → 7 Diphosphate + Undecaprenyl diphosphate | cytosol | - | k141_62_67 | -
2C-methyl-D-erythritol 2,4 cyclodiphosphate dehydratase | 2-C-methyl-D-erythritol 2,4-cyclodiphosphate + H+ → 1-hydroxy-2-methyl-2-(E)-butenyl 4-diphosphate + H2O | cytosol | - | k141_62_64 | -